partial TCA cycle (obligate autotrophs) in Limosilactobacillus reuteri
Subsystem of I49 (AGStecher/OMM12-Resource), a genome-scale metabolic model of Limosilactobacillus reuteri. It holds 8 reactions and 1 gene.

- NADP + Isocitrate => CO2 + 2-Oxoglutarate + NADPH in the cytosol. Isocitrate:NADP+ oxidoreductase (decarboxylating) (EC 1.1.1.42), no gene assigned. KEGG R00267; MetaNetX MNXR100781.
- L-Malate <=> H2O + Fumarate in the cytosol. (S)-malate hydro-lyase (fumarate-forming) (EC 4.2.1.2), encoded by QQR14205_1. KEGG R01082; MetaNetX MNXR99705.
- NADP + Isocitrate <=> H+ + NADPH + Oxalosuccinate in the cytosol. Isocitrate:NADP+ oxidoreductase (decarboxylating) (EC 1.1.1.42), no gene assigned. KEGG R01899; MetaNetX MNXR105340.
- H+ + Oxalosuccinate => CO2 + 2-Oxoglutarate in the cytosol. oxalosuccinate carboxy-lyase (2-oxoglutarate-forming) (EC 1.1.1.42), no gene assigned. KEGG R00268; MetaNetX MNXR105305.
- NADP + D-threo-Isocitric acid <=> H+ + NADPH + Oxalosuccinate in the cytosol. Isocitrate:NADP+ oxidoreductase (EC 1.1.1.42), no gene assigned.
- NADP + D-erythro-Isocitric acid <=> H+ + NADPH + Oxalosuccinate in the cytosol. Isocitrate:NADP+ oxidoreductase (EC 1.1.1.42), no gene assigned.
- NADP + D-threo-Isocitric acid => CO2 + 2-Oxoglutarate + NADPH in the cytosol. Isocitrate:NADP+ oxidoreductase (decarboxylating) (EC 1.1.1.42), no gene assigned.
- NADP + D-erythro-Isocitric acid => CO2 + 2-Oxoglutarate + NADPH in the cytosol. Isocitrate:NADP+ oxidoreductase (decarboxylating) (EC 1.1.1.42), no gene assigned.